Path2Models BMID000000140594: Reactions with no subsystem (part 8 of 8)
Organism: Mycobacterium sp. (strain JDM601)
904 reactions and 736 genes.

789. MNXR36980_i, EC 5.4.99.16
   alpha,alpha-trehalose ⇌ beta-maltose  (intracellular)
   Genes: MetaCyc_GHLX_3906_MONOMER

790. MNXR39733_i
   beta-D-glucose + alpha-maltoheptaose ⇌ alpha-maltohexaose + beta-maltose  (intracellular)
   Genes: MetaCyc_GHLX_3905_MONOMER

791. MNXR39730_i, EC 2.4.1.25
   beta-D-glucose + alpha-maltotetraose ⇌ alpha-maltotriose + beta-maltose  (intracellular)
   Genes: MetaCyc_GHLX_3905_MONOMER

792. MNXR39737_i, EC 2.4.1.1
   alpha-maltotriose + alpha-D-glucose 1-phosphate(2-) ⇌ alpha-maltotetraose + phosphate  (intracellular)
   Genes: MetaCyc_GHLX_1351_MONOMER

793. MNXR63884_i, EC 3.2.1.33
   H2O + limit dextrin ⇌ alpha-maltotetraose + a debranched limit dextrin  (intracellular)
   Genes: MetaCyc_GHLX_3904_MONOMER

794. MNXR37839_i, EC 2.4.1.1
   alpha-D-glucose 1-phosphate(2-) ⇌ a debranched limit dextrin + phosphate  (intracellular)
   Genes: MetaCyc_GHLX_1351_MONOMER

795. MNXR37145_i, EC 2.4.1.1
   alpha-maltotetraose + alpha-D-glucose 1-phosphate(2-) ⇌ glycogen + phosphate  (intracellular)
   Genes: MetaCyc_GHLX_1351_MONOMER

796. MNXR61973_i, EC 2.4.1.1
   limit dextrin + alpha-D-glucose 1-phosphate(2-) ⇌ glycogen + phosphate  (intracellular)
   Genes: MetaCyc_GHLX_1351_MONOMER

797. MNXR22897_i, EC 2.4.1.18
   glycogen ⇌ a glucosylated glycogenin  (intracellular)
   Genes: MetaCyc_GHLX_1349_MONOMER or MetaCyc_GHLX_3908_MONOMER

798. MNXR61970_i, EC 2.4.1.18
   alpha-D-glucose ⇌ glycogen  (intracellular)
   Genes: MetaCyc_GHLX_1349_MONOMER or MetaCyc_GHLX_3908_MONOMER

799. MNXR63373_i, EC 2.4.1.18
   alpha-D-glucose ⇌ starch  (intracellular)
   Genes: MetaCyc_GHLX_1349_MONOMER or MetaCyc_GHLX_3908_MONOMER

800. Oligoglycosylglucosylceramide glycohydrolase, EC 3.2.1.123
   H2O + oligoglycosylglucosylceramide ⇌ starch + N-acylsphingosine  (intracellular)
   Genes: MetaCyc_GHLX_897_MONOMER or MetaCyc_GHLX_898_MONOMER or MetaCyc_GHLX_2420_MONOMER or MetaCyc_GHLX_2421_MONOMER or MetaCyc_GHLX_3626_MONOMER or MetaCyc_GHLX_4203_MONOMER
   KEGG R04118, R06157

801. MNXR37560_i, EC 2.4.1.1
   a linear malto-oligosaccharide + phosphate ⇌ a linear malto-oligosaccharide + alpha-D-glucose 1-phosphate(2-)  (intracellular)
   Genes: MetaCyc_GHLX_1351_MONOMER

802. MNXR37629_i, EC 2.4.1.1
   a long-linear glucan + phosphate ⇌ a long-linear glucan + alpha-D-glucose 1-phosphate(2-)  (intracellular)
   Genes: MetaCyc_GHLX_1351_MONOMER

803. MNXR9823_i, EC 3.3.2.8
   H2O + (4R)-limonene 1alpha,2alpha-epoxide ⇌ (1S,2S,4R)-limonene-1,2-diol  (intracellular)
   Genes: MetaCyc_GHLX_2005_MONOMER

804. MNXR6608_i, EC 3.3.2.8
   limonene 1,2-epoxide + H2O ⇌ limonene-1,2-diol  (intracellular)
   Genes: MetaCyc_GHLX_2005_MONOMER

805. MNXR24096_i, EC 1.14.13.105
   H(+) + 3-isopropenyl-6-oxoheptanoate ⇌ 7-hydroxy-4-isopropenyl-7-methyloxepan-2-one  (intracellular)

806. MNXR20792_i
   (S)-4,5-dihydroxypentane-2,3-dione ⇌ (2S,4S)-2-methyl-2,4-dihydroxydihydrofuran-3-one  (intracellular)

807. MNXR20794_i
   H2O + (2S,4S)-2-methyl-2,4-dihydroxydihydrofuran-3-one ⇌ (2S,4S)-2-methyl-2,3,3,4-tetrahydroxytetrahydrofuran  (intracellular)

808. MNXR19648_i, EC 3.1.21.2
   an AP(apurinic or apyrimidinic) site created by glycosylic bond cleavage ⇌ AP site removed from DNA  (intracellular)
   Genes: MetaCyc_GHLX_694_MONOMER

809. MNXR62124_i
   (S)-4,5-dihydroxypentane-2,3-dione ⇌ (2R,4S)-2-methyl-2,4-dihydroxydihydrofuran-3-one  (intracellular)

810. MNXR62125_i
   H2O + (2R,4S)-2-methyl-2,4-dihydroxydihydrofuran-3-one ⇌ (2R,4S)-2-methyltetrahydrofuran-2,3,3,4-tetrol  (intracellular)

811. 2-O-(6-phospho-alpha-D-mannosyl)-D-glycerate 6-phosphomannohydrolase, EC 3.2.1.170
   H2O + 2-O-(6-phospho-alpha-D-mannosyl)-D-glycerate ⇌ D-glycerate + D-mannopyranose 6-phosphate(2-)  (intracellular)
   Genes: MetaCyc_GHLX_680_MONOMER
   KEGG R09645

812. MNXR63002_i
   2-Hydroxy-2,4-pentadienoate ⇌ (3Z)-2-oxopent-3-enoate  (intracellular)

813. MNXR63859_i, EC 3.1.11.5
   double-stranded DNA ⇌ a 5'-phosphooligonucleotide  (intracellular)
   Genes: MetaCyc_GHLX_648_MONOMER or MetaCyc_GHLX_649_MONOMER or MetaCyc_GHLX_650_MONOMER

814. MNXR24441_i, EC 1.-.-.-
   H(+) + a 3-oxo-C87-trans-keto-mycolate-[pks13-c-ppb] ⇌ a C87-trans-keto-mycolate-[pks13-c-ppb]  (intracellular)

815. MNXR24440_i, EC 1.-.-.-
   H(+) + a 3-oxo-C86-cis-keto-mycolate-[pks13-c-ppb] ⇌ a C86-cis-keto-mycolate-[pks13-c-ppb]  (intracellular)

816. MNXR24439_i, EC 1.-.-.-
   H(+) + a 3-oxo-C86-trans-methoxy-mycolate-[pks13-c-ppb] ⇌ a C86-trans-methoxy-mycolate-[pks13-c-ppb]  (intracellular)

817. MNXR24438_i, EC 1.-.-.-
   H(+) + a 3-oxo-C85-cis-methoxy-mycolate-[pks13-c-ppb] ⇌ a C85-cis-methoxy-mycolate-[pks13-c-ppb]  (intracellular)

818. MNXR24437_i, EC 1.-.-.-
   H(+) + a 3-oxo-C78-α-mycolate-[pks13-c-ppb] ⇌ a C78-α-mycolate-[pks13-c-ppb]  (intracellular)

819. MNXR20567_i, EC 2.7.1.59
   H(+) + N-acetyl-D-glucosamine 6-phosphate + ADP ⇌ N-acetyl-beta-D-glucosamine + ATP  (intracellular)

820. MNXR20373_i, EC 2.7.1.6
   H(+) + alpha-D-galactose 1-phosphate(2-) + ADP ⇌ ATP + alpha-D-galactose  (intracellular)
   Genes: MetaCyc_GHLX_573_MONOMER

821. MNXR21150_i
   CoA + VC0771-MONOMER ⇌ CPLX-7944 + adenosine 3',5'-bisphosphate  (intracellular)
   Genes: MetaCyc_GHLX_1406_MONOMER

822. MNXR20334_i
   CoA + an apo aryl-carrier protein + APO-ENTB ⇌ ENTB-CPLX + a holo aryl-carrier protein + adenosine 3',5'-bisphosphate  (intracellular)
   Genes: MetaCyc_GHLX_1406_MONOMER

823. MNXR48354_i, EC 5.4.99.12
   a tRNA pseudouridine38-40 ⇌ a tRNA uridine38-40  (intracellular)
   Genes: MetaCyc_GHLX_2220_MONOMER or MetaCyc_GHLX_2589_MONOMER

824. UDP-L-arabinose:indol-3-ylacetyl-myo-inositol L-arabinosyltransferase, EC 2.4.2.34
   H(+) + UDP + (indol-3-ylacetyl)-myo-inositol 3-L-arabinoside ⇌ indole-3-acetyl-1D-myo-inositol + UDP-L-arabinose(2-)  (intracellular)
   Genes: MetaCyc_GHLX_4154_MONOMER or MetaCyc_GHLX_4156_MONOMER or MetaCyc_GHLX_4157_MONOMER
   KEGG R04335

825. (S)-4-Hydroxymandelate racemase, EC 5.1.2.2
   (S)-4-hydroxymandelate ⇌ (R)-4-hydroxymandelate  (intracellular)
   Genes: MetaCyc_GHLX_1432_MONOMER or MetaCyc_GHLX_3142_MONOMER or MetaCyc_GHLX_4138_MONOMER
   KEGG R04161

826. MNXR2316_i, EC 6.3.3.2
   (6R)-5,10-methenyltetrahydrofolate + ADP + phosphate ⇌ (6S)-5-formyltetrahydrofolate(2-) + ATP  (intracellular)

827. RXN-14006
   S-methyl-5-thio-D-ribulose 1-phosphate(2-) ⇌ 1-methylthio-xylulose 5-phosphate: C6H11O7PS  (intracellular)

828. ATP:protein phosphotransferase, EC 2.7.1.13, 2.7.11.1, 2.7.11.10, 2.7.11.11, 2.7.11.12, 2.7.11.13, 2.7.11.17, 2.7.11.21, 2.7.11.22, 2.7.11.24, 2.7.11.25, 2.7.11.30, 2.7.11.8, 2.7.11.9, 2.7.12.1, 2.7.12.2
   ATP + protein polypeptide chain ⇌ a phosphoprotein + ADP  (intracellular)
   Genes: MetaCyc_GHLX_17_MONOMER or MetaCyc_GHLX_18_MONOMER or MetaCyc_GHLX_69_MONOMER or MetaCyc_GHLX_386_MONOMER or MetaCyc_GHLX_569_MONOMER or MetaCyc_GHLX_1648_MONOMER or MetaCyc_GHLX_1756_MONOMER or MetaCyc_GHLX_1995_MONOMER or MetaCyc_GHLX_3068_MONOMER or MetaCyc_GHLX_3577_MONOMER
   KEGG R00162

829. MNXR21669_i, EC 4.2.1.-
   H2O + 5-chloro-4-hydroxy-2-oxopentanoate ⇌ 5-chloro-5-deoxy-D-ribonate  (intracellular)
   Genes: MetaCyc_GHLX_159_MONOMER

830. MNXR21666_i
   H(+) + 5-chloro-5-deoxy-D-ribonate ⇌ 5-chloro-5-deoxy-D-ribono-γ-lactone + H2O  (intracellular)

831. MNXR63995_i
   actinorhodin intermediate ⇌ 2 Dihydrokalafungin  (intracellular)

832. MNXR21945_i
   H2O + (9Z,15Z)-12,13-epoxy-octadeca-9,15-dienoate ⇌ (9Z,15Z)-12,13-dihydroxyoctadeca-9,15-dienoate  (intracellular)
   Genes: MetaCyc_GHLX_1093_MONOMER or MetaCyc_GHLX_2569_MONOMER or MetaCyc_GHLX_3945_MONOMER or MetaCyc_GHLX_3994_MONOMER or MetaCyc_GHLX_4111_MONOMER

833. MNXR63993_i, EC 2.3.1.-
   octaketide ⇌ a (1'-hydroxy-3',5'-dioxo-2'-(3''-oxobutanoyl)cyclohexyl)-3,5-dioxohexanethioate-[PKS-acp]  (intracellular)

834. MNXR21943_i
   H2O + (9Z,12Z)-15,16-epoxyoctadeca-9,12-dienoate ⇌ (9Z,12Z)-15,16-dihydroxyoctadeca-9,12-dienoate  (intracellular)
   Genes: MetaCyc_GHLX_1093_MONOMER or MetaCyc_GHLX_2569_MONOMER or MetaCyc_GHLX_3945_MONOMER or MetaCyc_GHLX_3994_MONOMER or MetaCyc_GHLX_4111_MONOMER

835. MNXR24562_i
   a cis,cis-delta3,15-C34:2-[acp] ⇌ a trans-delta2-cis-delta15-C34:2-[acp]  (intracellular)

836. MNXR21944_i
   (12Z,15Z)-9,10-epoxyoctadeca-12,15-dienoate + H2O ⇌ (12Z,15Z)-9,10-dihydroxyoctadeca-12,15-dienoate  (intracellular)
   Genes: MetaCyc_GHLX_1093_MONOMER or MetaCyc_GHLX_2569_MONOMER or MetaCyc_GHLX_3945_MONOMER or MetaCyc_GHLX_3994_MONOMER or MetaCyc_GHLX_4111_MONOMER

837. MNXR9190_i, EC 5.4.99.25
   a tRNA pseudouridine55 ⇌ a tRNA uridine55  (intracellular)
   Genes: MetaCyc_GHLX_1897_MONOMER

838. MNXR24489_i
   a cis-docos-3-enoyl-[acp] ⇌ a trans-docos-2-enoyl-[acp]  (intracellular)

839. MNXR7372_i, EC 1.11.1.14
   2 H2O + 3,4-dimethoxybenzaldehyde ⇌ hydrogen peroxide + (3,4-dimethoxyphenyl)methanol  (intracellular)
   Genes: MetaCyc_GHLX_2818_MONOMER

840. MNXR62102_i, EC 2.5.1.17
   ATP + cob(I)yrinate a,c-diamide ⇌ adenosylcob(III)yrinate a,c-diamide + triphosphate(4-)  (intracellular)
   Genes: MetaCyc_GHLX_3212_MONOMER

841. MNXR61838_i, EC 5.99.1.3
   ATP + double-stranded DNA ⇌ a negatively supercoiled DNA + ADP + phosphate  (intracellular)
   Genes: MetaCyc_GHLX_5_MONOMER or MetaCyc_GHLX_6_MONOMER or MetaCyc_GHLX_29_MONOMER or MetaCyc_GHLX_30_MONOMER

842. MNXR20040_i, EC 5.99.1.2
   a negatively supercoiled DNA ⇌ a relaxed DNA  (intracellular)
   Genes: MetaCyc_GHLX_3977_MONOMER

843. MNXR24228_i, EC 3.5.1.28
   GlcNAc-1,6-anhMurNAc-L-Ala-γ-D-Glu-DAP-D-Ala + H2O ⇌ N-acetyl-β-D-glucosamine(anhydrous)-N-acetylmuramate + L-alanyl-gamma-D-glutamyl-meso-diaminopimelate-D-alanine  (intracellular)
   Genes: MetaCyc_GHLX_4052_MONOMER or MetaCyc_GHLX_4078_MONOMER

844. MNXR62606_i, EC 3.1.1.29
   H2O + Asn-tRNA(Asn) ⇌ 2 H(+) + L-asparagine zwitterion + tRNA(Asn)  (intracellular)

845. MNXR62354_i, EC 2.4.1.227
   H(+) + N-acetylmuramoyl-L-alanyl-D-glutamyl-L-lysyl-D-alanine-diphosphoundecaprenyl-N-acetylglucosamine + UDP ⇌ N-acetylmuramoyl-L-alanyl-γ-D-glutamyl-L-lysyl- D-alanyl-diphosphoundecaprenol + UDP-N-acetyl-alpha-D-glucosamine(2-)  (intracellular)

846. MNXR37391_i, EC 2.7.8.13
   ditrans,octacis-undecaprenyl phosphate + UDP-N-acetylmuramoyl-L-alanyl-γ-D-glutamyl-L-lysyl-D-alanine ⇌ N-acetylmuramoyl-L-alanyl-γ-D-glutamyl-L-lysyl- D-alanyl-diphosphoundecaprenol + UMP(2-)  (intracellular)

847. MNXR24206_i, EC 2.7.7.-
   an insertion sequence element IS30 ⇌ an insertion sequence IS30 with integrated transposon  (intracellular)
   Genes: MetaCyc_GHLX_2865_MONOMER or MetaCyc_GHLX_3192_MONOMER

848. MNXR63871_i
   ADP + single-stranded DNA + phosphate ⇌ a supercoiled duplex DNA + ATP  (intracellular)
   Genes: MetaCyc_GHLX_603_MONOMER or MetaCyc_GHLX_606_MONOMER or MetaCyc_GHLX_607_MONOMER or MetaCyc_GHLX_766_MONOMER or MetaCyc_GHLX_908_MONOMER or MetaCyc_GHLX_2149_MONOMER or MetaCyc_GHLX_2717_MONOMER or MetaCyc_GHLX_2956_MONOMER or MetaCyc_GHLX_2960_MONOMER or MetaCyc_GHLX_2961_MONOMER or MetaCyc_GHLX_3723_MONOMER or MetaCyc_GHLX_4356_MONOMER

849. beta-Lactamhydrolase, EC 3.5.2.6
   beta-lactam + H2O ⇌ a substituted β-amino acid  (intracellular)
   Genes: MetaCyc_GHLX_2353_MONOMER or MetaCyc_GHLX_2846_MONOMER or MetaCyc_GHLX_4352_MONOMER
   KEGG R03743

850. benzoyl-CoA:benzyl alcohol O-benzoyltransferase, EC 2.3.1.196
   CoA + benzyl benzoate ⇌ benzoyl-CoA + benzyl alcohol  (intracellular)
   KEGG R09528

851. MNXR9766_i, EC 3.1.2.23
   H2O + benzoyl-CoA ⇌ H(+) + CoA + benzoate  (intracellular)

852. MNXR61823_i, EC 3.7.1.8
   H(+) + benzoate + 2-Hydroxy-2,4-pentadienoate ⇌ 2,6-dioxo-6-phenylhexa-3-enoate + H2O  (intracellular)
   Genes: MetaCyc_GHLX_1149_MONOMER or MetaCyc_GHLX_2653_MONOMER or MetaCyc_GHLX_3495_MONOMER or MetaCyc_GHLX_3503_MONOMER or MetaCyc_GHLX_3661_MONOMER

853. MNXR62925_i
   2,6-dioxo-6-phenylhexa-3-enoate ⇌ 2,6-Dioxo-6-phenylhexa-3-enoate  (intracellular)

854. MNXR21353_i
   H2O + benzyl benzoate ⇌ H(+) + benzoate + benzyl alcohol  (intracellular)

855. MNXR22022_i, EC 3.1.1.1
   H2O + benzyl-6-hydroxy-2-cyclohexene-on-oyl ⇌ H(+) + benzyl alcohol + 6-hydroxy-2-cyclohexen-one-carboxylate  (intracellular)
   Genes: MetaCyc_GHLX_2131_MONOMER or MetaCyc_GHLX_3385_MONOMER

856. MNXR22021_i, EC 3.1.1.1
   H2O + salicyl-6-hydroxy-2-cyclohexene-on-oyl ⇌ H(+) + salicyl alcohol + 6-hydroxy-2-cyclohexen-one-carboxylate  (intracellular)
   Genes: MetaCyc_GHLX_2131_MONOMER or MetaCyc_GHLX_3385_MONOMER

857. MNXR49662_i, EC 3.2.1.4
   cellodextrin ⇌ cellulose + H2O  (intracellular)
   Genes: MetaCyc_GHLX_2686_MONOMER

858. MNXR62578_i, EC 3.2.1.-
   maltotetraose ⇌ cellulose + H2O  (intracellular)

859. MNXR24324_i, EC 3.1.13.1
   AMP + RNase II substrate with no poly-A tail ⇌ RNase II poly-A substrate mRNA  (intracellular)
   Genes: MetaCyc_GHLX_1364_MONOMER

860. MNXR56429_i, EC 3.1.3.3
   H(+) + serine zwitterion + phosphate ⇌ H(+) + O-phosphonatooxyserine(2-) + H2O  (intracellular)
   Genes: MetaCyc_GHLX_506_MONOMER or MetaCyc_GHLX_2020_MONOMER or MetaCyc_GHLX_2812_MONOMER or MetaCyc_GHLX_3989_MONOMER

861. MNXR62091_i
   2 H(+) + (E)-cinnamoyl-CoA(4-) ⇌ 3-phenylpropionyl-CoA  (intracellular)

862. MNXR62032_i, EC 5.1.99.1
   (S)-methylmalonyl-CoA ⇌ (R)-methylmalonyl-CoA  (intracellular)

863. MNXR11325_i, EC 2.7.8.26
   H(+) + GMP(3-) + adenosylcobalamin 5'-phosphate ⇌ adenosylcobinamide-GDP + alpha-ribazole 5'-phosphate(2-)  (intracellular)
   Genes: MetaCyc_GHLX_1725_MONOMER

864. MNXR61716_i, EC 3.2.1.6
   beta-D-Glucan ⇌ a β-D-glucan with a C3-substituted glucose  (intracellular)
   Genes: MetaCyc_GHLX_322_MONOMER or MetaCyc_GHLX_323_MONOMER

865. MNXR19906_i, EC 3.4.21.88
   cleaved repressor LexA ⇌ repressor LexA  (intracellular)
   Genes: MetaCyc_GHLX_2499_MONOMER

866. MNXR9339_i, EC 3.1.3.73
   H2O + adenosylcobalamin 5'-phosphate ⇌ adenosylcobalamin + phosphate  (intracellular)

867. MNXR20666_i, EC 3.1.3.48
   H2O + a protein-L-tyrosine phosphate ⇌ a [protein]-L-tyrosine + phosphate  (intracellular)
   Genes: MetaCyc_GHLX_100_MONOMER or MetaCyc_GHLX_1692_MONOMER

868. MNXR63919_i
   3-trans,5-cis-tetradecadienoyl-CoA ⇌ 2-trans,5-cis-tetradecadienoyl-CoA  (intracellular)

869. MNXR24269_i
   H2O + 2-trans,5-cis-tetradecadienoyl-CoA ⇌ 3-hydroxy-5-cis-tetradecenoyl-CoA  (intracellular)
   Genes: MetaCyc_GHLX_88_MONOMER or MetaCyc_GHLX_697_MONOMER or MetaCyc_GHLX_699_MONOMER or MetaCyc_GHLX_718_MONOMER or MetaCyc_GHLX_730_MONOMER or MetaCyc_GHLX_746_MONOMER or MetaCyc_GHLX_755_MONOMER or MetaCyc_GHLX_841_MONOMER or MetaCyc_GHLX_868_MONOMER or MetaCyc_GHLX_939_MONOMER or MetaCyc_GHLX_1033_MONOMER or MetaCyc_GHLX_1034_MONOMER or MetaCyc_GHLX_1103_MONOMER or MetaCyc_GHLX_1135_MONOMER or MetaCyc_GHLX_1138_MONOMER or MetaCyc_GHLX_1445_MONOMER or MetaCyc_GHLX_2051_MONOMER or MetaCyc_GHLX_2279_MONOMER or MetaCyc_GHLX_2444_MONOMER or MetaCyc_GHLX_2599_MONOMER or MetaCyc_GHLX_2679_MONOMER or MetaCyc_GHLX_2808_MONOMER or MetaCyc_GHLX_3205_MONOMER or MetaCyc_GHLX_3436_MONOMER or MetaCyc_GHLX_3438_MONOMER or MetaCyc_GHLX_3441_MONOMER or MetaCyc_GHLX_3443_MONOMER or MetaCyc_GHLX_3444_MONOMER or MetaCyc_GHLX_3445_MONOMER or MetaCyc_GHLX_3471_MONOMER or MetaCyc_GHLX_3478_MONOMER or MetaCyc_GHLX_3558_MONOMER or MetaCyc_GHLX_3640_MONOMER or MetaCyc_GHLX_3664_MONOMER or MetaCyc_GHLX_3694_MONOMER or MetaCyc_GHLX_3749_MONOMER or MetaCyc_GHLX_3799_MONOMER or MetaCyc_GHLX_3810_MONOMER or MetaCyc_GHLX_3831_MONOMER or MetaCyc_GHLX_3857_MONOMER or MetaCyc_GHLX_3883_MONOMER or MetaCyc_GHLX_3890_MONOMER or MetaCyc_GHLX_4107_MONOMER or MetaCyc_GHLX_4314_MONOMER

870. MNXR21362_i, EC 1.1.98.2
   6-O-phosphono-D-glucono-1,5-lactone + a reduced cofactor F420 ⇌ beta-D-glucose 6-phosphate(2-) + an oxidized factor F420  (intracellular)
   Genes: MetaCyc_GHLX_385_MONOMER or MetaCyc_GHLX_3091_MONOMER

871. MNXR19557_i, EC 2.7.1.63
   beta-D-glucose + long chain polyphosphate ⇌ beta-D-glucose 6-phosphate(2-) + long chain polyphosphate  (intracellular)
   Genes: MetaCyc_GHLX_2483_MONOMER

872. MNXR20651_i, EC 2.7.4.1
   ATP + long chain polyphosphate ⇌ long chain polyphosphate + ADP  (intracellular)
   Genes: MetaCyc_GHLX_2727_MONOMER

873. MNXR24216_i, EC 3.2.2.20
   3-methyladenine + a DNA containing a purinic site ⇌ a DNA with alkylated adenine + H2O  (intracellular)
   Genes: MetaCyc_GHLX_1202_MONOMER

874. MNXR19655_i, EC 3.1.22.4
   DNA combined with exogenous DNA to form a recombinational junction ⇌ resolution of recombinational junction formation of two intact strands  (intracellular)
   Genes: MetaCyc_GHLX_2416_MONOMER

875. MNXR63873_i, EC 2.7.7.-
   single-stranded DNA ⇌ a short RNA Segment  (intracellular)
   Genes: MetaCyc_GHLX_1602_MONOMER

876. MNXR62226_i, EC 4.1.2.25
   glycolaldehyde + 2-amino-6-(hydroxymethyl)-7,8-dihydropteridin-4-ol ⇌ 7,8-dihydromonapterin  (intracellular)
   Genes: MetaCyc_GHLX_3941_MONOMER

877. MNXR20475_i, EC 2.7.1.95
   H(+) + a kanamycin-3-phosphate + ADP ⇌ kanamycins + ATP  (intracellular)
   Genes: MetaCyc_GHLX_731_MONOMER or MetaCyc_GHLX_2900_MONOMER or MetaCyc_GHLX_3398_MONOMER

878. MNXR49336_i, EC 5.2.1.8
   peptidylproline (ω = 180) ⇌ peptidylproline (ω = 0)  (intracellular)
   Genes: MetaCyc_GHLX_830_MONOMER or MetaCyc_GHLX_2405_MONOMER

879. MNXR63918_i, EC 3.1.2.-
   H2O + 3-trans,5-cis-tetradecadienoyl-CoA ⇌ H(+) + CoA + 3-trans,5-cis-tetradecadienoate  (intracellular)
   Genes: MetaCyc_GHLX_110_MONOMER or MetaCyc_GHLX_2163_MONOMER or MetaCyc_GHLX_2423_MONOMER or MetaCyc_GHLX_4109_MONOMER or MetaCyc_GHLX_4294_MONOMER

880. MNXR24146_i
   DNA with G-A mismatch ⇌ DNA with removed adenine mismatch leaving an AP site  (intracellular)
   Genes: MetaCyc_GHLX_3926_MONOMER

881. MNXR38070_i, EC 3.1.6.2
   H2O + 3-β-hydroxyandrost-5-en-17-one 3-sulfate ⇌ 3 H(+) + dehydroepiandrosterone + sulfate  (intracellular)
   Genes: MetaCyc_GHLX_3368_MONOMER

882. aryl-sulfate sulfohydrolase, EC 3.1.6.1
   H(+) + phenol + sulfate ⇌ aryl sulfate + H2O  (intracellular)
   Genes: MetaCyc_GHLX_3368_MONOMER
   KEGG R01243

883. RXN-13908
   10-formyltetrahydrofolate-4a-carbinolamine: C20H21N7O8 ⇌ q-10-formyldihydrofolate: C20H19N7O7 + H2O  (intracellular)
   Genes: MetaCyc_GHLX_949_MONOMER or MetaCyc_GHLX_1164_MONOMER

884. MNXR20621_i, EC 1.11.1.7
   2 H2O + 2 a phenoxyl radical of a phenolic donor ⇌ a phenolic donor + hydrogen peroxide  (intracellular)
   Genes: MetaCyc_GHLX_1090_MONOMER or MetaCyc_GHLX_1629_MONOMER or MetaCyc_GHLX_2070_MONOMER or MetaCyc_GHLX_3863_MONOMER or MetaCyc_GHLX_4281_MONOMER

885. MNXR21219_i, EC 1.11.2.-
   H2O + phenoxy radical VI ⇌ phenoxy radical VIII + hydrogen peroxide  (intracellular)
   Genes: MetaCyc_GHLX_1090_MONOMER or MetaCyc_GHLX_1629_MONOMER or MetaCyc_GHLX_2070_MONOMER or MetaCyc_GHLX_3863_MONOMER or MetaCyc_GHLX_4281_MONOMER

886. (2S)-2-Methylacyl-CoA 2-epimerase, EC 5.1.99.4
   (2R)-2-methylacyl-CoA ⇌ (2S)-2-methylacyl-CoA  (intracellular)
   Genes: MetaCyc_GHLX_1139_MONOMER
   KEGG R04729

887. MNXR61477_i, EC 3.8.1.10, 3.8.1.2
   H2O + an (S)-2-haloacid ⇌ (R)-2-hydroxyacid + halide  (intracellular)
   Genes: MetaCyc_GHLX_3339_MONOMER

888. MNXR21218_i, EC 1.11.2.-
   H2O + phenoxy radical VI ⇌ 2 H(+) + phenoxy radical VII + hydrogen peroxide  (intracellular)
   Genes: MetaCyc_GHLX_1090_MONOMER or MetaCyc_GHLX_1629_MONOMER or MetaCyc_GHLX_2070_MONOMER or MetaCyc_GHLX_3863_MONOMER or MetaCyc_GHLX_4281_MONOMER

889. BIOMASS_REACTION
   glycine + L-tyrosine zwitterion + L-aspartate(1-) + L-lysinium(1+) + L-threonine zwitterion + L-isoleucine zwitterion + L-leucine zwitterion + L-valine zwitterion + L-argininium(1+) + L-asparagine zwitterion + glutamate(1-) + L-glutamine zwitterion + L-proline + L-histidine zwitterion + L-alanine zwitterion + L-serine + L-cysteine zwitterion + L-methionine zwitterion + L-phenylalanine + L-tryptophan zwitterion + AMP + GMP(3-) + CMP + UMP(2-) + dAMP + dGMP(2-) + dCMP(2-) + dTMP + glycogen + ATP → ADP + phosphate + biomass  (biomass)

890. MNXR19827_i, EC 3.4.11.-, 3.4.11.2, 3.4.21.-
   polypeptide ⇌ 2 polypeptide  (intracellular)
   Genes: MetaCyc_GHLX_611_MONOMER or MetaCyc_GHLX_948_MONOMER or MetaCyc_GHLX_1214_MONOMER or MetaCyc_GHLX_2950_MONOMER or MetaCyc_GHLX_3995_MONOMER or MetaCyc_GHLX_4236_MONOMER or MetaCyc_GHLX_4243_MONOMER

891. MNXR24448_i, EC 2.3.1.-
   arabinogalactan-trans-keto-mycolate + alpha,alpha-trehalose ⇌ a mycobacterial arabinogalactan + trehalose-trans-keto-mono-mycolate  (intracellular)
   Genes: MetaCyc_GHLX_2008_MONOMER

892. MNXR24447_i, EC 2.3.1.-
   arabinogalactan-cis-keto-mycolate + alpha,alpha-trehalose ⇌ a mycobacterial arabinogalactan + trehalose-cis-keto-mono-mycolate  (intracellular)
   Genes: MetaCyc_GHLX_2008_MONOMER

893. MNXR24446_i, EC 2.3.1.-
   arabinogalactan-trans-methoxy-mycolate + alpha,alpha-trehalose ⇌ a mycobacterial arabinogalactan + trehalose-trans-methoxy-mono-mycolate  (intracellular)
   Genes: MetaCyc_GHLX_2008_MONOMER

894. MNXR24445_i, EC 2.3.1.-
   arabinogalactan-cis-methoxy-mycolate + alpha,alpha-trehalose ⇌ a mycobacterial arabinogalactan + trehalose-cis-methoxy-mono-mycolate  (intracellular)
   Genes: MetaCyc_GHLX_2008_MONOMER

895. MNXR24444_i, EC 2.3.1.-
   alpha,alpha'-trehalose 6-mycolate + a mycobacterial arabinogalactan ⇌ mycolyl-arabinogalactan-peptidoglycan complex + alpha,alpha-trehalose  (intracellular)
   Genes: MetaCyc_GHLX_2008_MONOMER

896. MNXR24423_i, EC 2.3.1.-
   alpha,alpha-trehalose + trehalose-trans-keto-di-mycolate ⇌ 2 trehalose-trans-keto-mono-mycolate  (intracellular)
   Genes: MetaCyc_GHLX_2008_MONOMER

897. MNXR24422_i, EC 2.3.1.-
   alpha,alpha-trehalose + trehalose-cis-keto-di-mycolate ⇌ 2 trehalose-cis-keto-mono-mycolate  (intracellular)
   Genes: MetaCyc_GHLX_2008_MONOMER

898. MNXR24421_i, EC 2.3.1.-
   alpha,alpha-trehalose + trehalose-trans-methoxy-di-mycolate ⇌ 2 trehalose-trans-methoxy-mono-mycolate  (intracellular)
   Genes: MetaCyc_GHLX_2008_MONOMER

899. MNXR24420_i, EC 2.3.1.-
   alpha,alpha-trehalose + trehalose-cis-methoxy-di-mycolate ⇌ 2 trehalose-cis-methoxy-mono-mycolate  (intracellular)
   Genes: MetaCyc_GHLX_2008_MONOMER

900. alpha,alpha'-trehalose-6-mycolate:alpha,alpha'-trehalose-6-mycolate 6'-mycolyltransferase, EC 2.3.1.122
   alpha,alpha-trehalose + alpha,alpha'-trehalose 6,6'-bismycolate ⇌ 2 alpha,alpha'-trehalose 6-mycolate  (intracellular)
   Genes: MetaCyc_GHLX_2008_MONOMER
   KEGG R07248

901. MNXR24432_i, EC 3.1.3.12
   alpha,alpha'-trehalose 6-mycolate + phosphate ⇌ 6-O-mycolyl-trehalose-6-phosphate + H2O  (intracellular)
   Genes: MetaCyc_GHLX_3253_MONOMER

902. MNXR15570_i, EC 5.3.3.-
   2-oxohept-3-enedioate ⇌ 2-oxohept-3-enedioate  (intracellular)
   Genes: MetaCyc_GHLX_896_MONOMER or MetaCyc_GHLX_1144_MONOMER or MetaCyc_GHLX_2737_MONOMER

903. MNXR19767_i, EC 3.2.1.39
   H2O + a 1,3-β-D-glucan ⇌ beta-D-glucose + a 1,3-β-D-glucan  (intracellular)
   Genes: MetaCyc_GHLX_322_MONOMER or MetaCyc_GHLX_323_MONOMER

904. MNXR63593_i, EC 1.11.1.7
   hydrogen peroxide + 2 Betanidin ⇌ betanidin quinone + 2 H2O + Betanidin  (intracellular)
   Genes: MetaCyc_GHLX_1090_MONOMER or MetaCyc_GHLX_1629_MONOMER or MetaCyc_GHLX_2070_MONOMER or MetaCyc_GHLX_3863_MONOMER or MetaCyc_GHLX_4281_MONOMER